One subsystem of bin6_SPAdes_re-assembly_contigs.fa_assembly.RAST.mdl (vicru93/Community-scale-metabolic-modelling-in-AD), a genome-scale metabolic model of an organism or community that the file does not name: 67 reactions and 84 genes.
The model file names no subsystems; reactions are grouped by the subsystem or pathway that their identifiers have in BiGG, VMH, KEGG or MetaCyc, so a group may be only a fragment of its pathway.

1. XTP pyrophosphohydrolase, EC 3.6.1.-, 3.6.1.19, 3.6.1.66
   H2O + XTP -> PPi + 2 H+ + XMP  (cytosol)
   Genes: bin6_SPAdes_re-assembly_contigs.fa_assembly.RAST.CDS.2691
   Rhea 28613, 28611; KEGG R02720; MetaNetX MNXR102051, MNXR138659

2. Xanthosine-5'-phosphate:L-glutamine amido-ligase (AMP-forming), EC 6.3.5.2
   H2O + ATP + L-Glutamine + XMP -> PPi + AMP + L-Glutamate + 3 H+ + GMP  (cytosol)
   Genes: bin6_SPAdes_re-assembly_contigs.fa_assembly.RAST.CDS.1529 or bin6_SPAdes_re-assembly_contigs.fa_assembly.RAST.CDS.1529
   Rhea 11683, 11681; KEGG R01231; MetaNetX MNXR100384, MNXR138486

3. Guanosine 5'-monophosphate phosphohydrolase, EC 3.1.3.5
   H2O + GMP -> Phosphate + Guanosine  (cytosol)
   Genes: (bin6_SPAdes_re-assembly_contigs.fa_assembly.RAST.CDS.1492 and bin6_SPAdes_re-assembly_contigs.fa_assembly.RAST.CDS.1492_mRNA) or (bin6_SPAdes_re-assembly_contigs.fa_assembly.RAST.CDS.2304_mRNA and bin6_SPAdes_re-assembly_contigs.fa_assembly.RAST.CDS.2304) or (bin6_SPAdes_re-assembly_contigs.fa_assembly.RAST.CDS.2530 and bin6_SPAdes_re-assembly_contigs.fa_assembly.RAST.CDS.2530_mRNA)
   Rhea 27715, 27717; KEGG R01227; MetaNetX MNXR100381

4. guanosine:phosphate alpha-D-ribosyltransferase, EC 2.4.2.1, 2.4.2.15
   Phosphate + Guanosine <-> Guanine + Ribose 1-phosphate  (cytosol)
   Genes: bin6_SPAdes_re-assembly_contigs.fa_assembly.RAST.CDS.2073_mRNA and bin6_SPAdes_re-assembly_contigs.fa_assembly.RAST.CDS.2766 and bin6_SPAdes_re-assembly_contigs.fa_assembly.RAST.CDS.2073 and bin6_SPAdes_re-assembly_contigs.fa_assembly.RAST.CDS.2766_mRNA
   Rhea 13236; KEGG R02147; MetaNetX MNXR103345

5. GMP:diphosphate 5-phospho-alpha-D-ribosyltransferase, EC 2.4.2.7, 2.4.2.8, 2.4.2.22
   PRPP + Guanine -> PPi + H+ + GMP  (cytosol)
   Genes: bin6_SPAdes_re-assembly_contigs.fa_assembly.RAST.CDS.199_mRNA and bin6_SPAdes_re-assembly_contigs.fa_assembly.RAST.CDS.199
   Rhea 25427; KEGG R01229; MetaNetX MNXR100409

6. ATP:GMP phosphotransferase, EC 2.7.4.8
   ATP + H+ + GMP <-> ADP + GDP  (cytosol)
   Genes: bin6_SPAdes_re-assembly_contigs.fa_assembly.RAST.CDS.3189 and bin6_SPAdes_re-assembly_contigs.fa_assembly.RAST.CDS.3189_mRNA
   Rhea 20783; KEGG R00332; MetaNetX MNXR100144

7. Deoxyguanosine:orthophosphate ribosyltransferase, EC 2.4.2.1, 2.4.2.4
   Phosphate + Deoxyguanosine <-> Guanine + deoxyribose-1-phosphate  (cytosol)
   Genes: bin6_SPAdes_re-assembly_contigs.fa_assembly.RAST.CDS.2073_mRNA and bin6_SPAdes_re-assembly_contigs.fa_assembly.RAST.CDS.2766 and bin6_SPAdes_re-assembly_contigs.fa_assembly.RAST.CDS.2073 and bin6_SPAdes_re-assembly_contigs.fa_assembly.RAST.CDS.2766_mRNA
   Rhea 27741; KEGG R01969; MetaNetX MNXR138729, MNXR103346

8. Guanine aminohydrolase, EC 3.5.4.3
   H2O + H+ + Guanine -> NH3 + XAN  (cytosol)
   Genes: bin6_SPAdes_re-assembly_contigs.fa_assembly.RAST.CDS.2526 and bin6_SPAdes_re-assembly_contigs.fa_assembly.RAST.CDS.2526_mRNA
   Rhea 14666, 14668; KEGG R01676; MetaNetX MNXR100464

9. hypoxanthine:NAD+ oxidoreductase, EC 1.17.1.4
   H2O + NAD + HYXN <-> NADH + H+ + XAN  (cytosol)
   Genes: bin6_SPAdes_re-assembly_contigs.fa_assembly.RAST.CDS.3011 and bin6_SPAdes_re-assembly_contigs.fa_assembly.RAST.CDS.3011_mRNA and bin6_SPAdes_re-assembly_contigs.fa_assembly.RAST.CDS.1011_mRNA and bin6_SPAdes_re-assembly_contigs.fa_assembly.RAST.CDS.1010 and bin6_SPAdes_re-assembly_contigs.fa_assembly.RAST.CDS.1011
   Rhea 24673, 24671; KEGG R01768; MetaNetX MNXR100747

10. xanthine:NAD+ oxidoreductase, EC 1.17.1.4, 1.1.1.204
   H2O + NAD + XAN -> NADH + H+ + Urate  (cytosol)
   Genes: bin6_SPAdes_re-assembly_contigs.fa_assembly.RAST.CDS.3011 and bin6_SPAdes_re-assembly_contigs.fa_assembly.RAST.CDS.3011_mRNA and bin6_SPAdes_re-assembly_contigs.fa_assembly.RAST.CDS.1011_mRNA and bin6_SPAdes_re-assembly_contigs.fa_assembly.RAST.CDS.1010 and bin6_SPAdes_re-assembly_contigs.fa_assembly.RAST.CDS.1011
   Rhea 16672; KEGG R02103; MetaNetX MNXR105225

11. Urate:oxygen oxidoreductase, EC 1.7.3.3
   H2O + O2 + Urate -> H2O2 + 5-Hydroxyisourate  (cytosol)
   Rhea 21371; KEGG R02106; MetaNetX MNXR105144

12. Xanthosine:orthophosphate ribosyltransferase, EC 2.4.2.1, 2.4.2.-
   Phosphate + Xanthosine <-> XAN + Ribose 1-phosphate  (cytosol)
   Genes: bin6_SPAdes_re-assembly_contigs.fa_assembly.RAST.CDS.2073_mRNA and bin6_SPAdes_re-assembly_contigs.fa_assembly.RAST.CDS.2766 and bin6_SPAdes_re-assembly_contigs.fa_assembly.RAST.CDS.2073 and bin6_SPAdes_re-assembly_contigs.fa_assembly.RAST.CDS.2766_mRNA
   Rhea 27641, 27639; KEGG R02297; MetaNetX MNXR103349

13. inosine:phosphate alpha-D-ribosyltransferase, EC 2.4.2.1, 2.4.2.15
   Phosphate + Inosine <-> HYXN + Ribose 1-phosphate  (cytosol)
   Genes: bin6_SPAdes_re-assembly_contigs.fa_assembly.RAST.CDS.2073_mRNA and bin6_SPAdes_re-assembly_contigs.fa_assembly.RAST.CDS.2766 and bin6_SPAdes_re-assembly_contigs.fa_assembly.RAST.CDS.2073 and bin6_SPAdes_re-assembly_contigs.fa_assembly.RAST.CDS.2766_mRNA
   Rhea 27649; KEGG R01863; MetaNetX MNXR103347

14. IMP:diphosphate phospho-D-ribosyltransferase, EC 2.4.2.8
   PRPP + HYXN -> PPi + H+ + IMP  (cytosol)
   Genes: bin6_SPAdes_re-assembly_contigs.fa_assembly.RAST.CDS.199_mRNA and bin6_SPAdes_re-assembly_contigs.fa_assembly.RAST.CDS.199
   Rhea 17975, 17976; KEGG R01132; MetaNetX MNXR100752

15. IMP:L-aspartate ligase (GDP-forming), EC 6.3.4.4
   GTP + L-Aspartate + IMP -> Phosphate + GDP + 2 H+ + Adenylosuccinate  (cytosol)
   Genes: bin6_SPAdes_re-assembly_contigs.fa_assembly.RAST.CDS.281 and bin6_SPAdes_re-assembly_contigs.fa_assembly.RAST.CDS.281_mRNA
   Rhea 15756, 15754; KEGG R01135; MetaNetX MNXR95495, MNXR140004

16. N6-(1,2-dicarboxyethyl)AMP AMP-lyase (fumarate-forming), EC 4.3.2.2
   Adenylosuccinate <-> AMP + Fumarate  (cytosol)
   Genes: bin6_SPAdes_re-assembly_contigs.fa_assembly.RAST.CDS.1054 or bin6_SPAdes_re-assembly_contigs.fa_assembly.RAST.CDS.1054
   Rhea 16856; KEGG R01083; MetaNetX MNXR140008, MNXR95493

17. 1-(5'-Phosphoribosyl)-5-amino-4-(N-succinocarboxamide)-imidazole AMP-lyase, EC 4.3.2.2
   SAICAR <-> H+ + Fumarate + AICAR  (cytosol)
   Genes: bin6_SPAdes_re-assembly_contigs.fa_assembly.RAST.CDS.1054
   Rhea 23923; KEGG R04559; MetaNetX MNXR95494, MNXR108966

18. 10-Formyltetrahydrofolate:5'-phosphoribosyl-5-amino-4-imidazolecarboxamide formyltransferase, EC 2.1.2.3
   10-Formyltetrahydrofolate + AICAR <-> Tetrahydrofolate + FAICAR  (cytosol)
   Genes: bin6_SPAdes_re-assembly_contigs.fa_assembly.RAST.CDS.2739
   Rhea 22195; KEGG R04560; MetaNetX MNXR139287

19. 10-Formyltetrahydrofolate:5'-phosphoribosylglycinamide formyltransferase, EC 2.1.2.2
   10-Formyltetrahydrofolate + GAR <-> H+ + Tetrahydrofolate + N-Formyl-GAR  (cytosol)
   Genes: bin6_SPAdes_re-assembly_contigs.fa_assembly.RAST.CDS.2364_mRNA and bin6_SPAdes_re-assembly_contigs.fa_assembly.RAST.CDS.2364
   Rhea 15056; KEGG R04325; MetaNetX MNXR139268

20. 5'-Phosphoribosylformylglycinamide:L-glutamine amido-ligase (ADP-forming), EC 6.3.5.3
   H2O + ATP + L-Glutamine + N-Formyl-GAR -> ADP + Phosphate + L-Glutamate + H+ + 5'-Phosphoribosylformylglycinamidine  (cytosol)
   Genes: bin6_SPAdes_re-assembly_contigs.fa_assembly.RAST.CDS.2431
   Rhea 17132; KEGG R04463; MetaNetX MNXR139278, MNXR108904

21. 2-(Formamido)-N1-(5-phosphoribosyl)acetamidine cyclo-ligase (ADP-forming), EC 6.3.3.1
   ATP + 5'-Phosphoribosylformylglycinamidine -> ADP + Phosphate + H+ + AIR  (cytosol)
   Genes: bin6_SPAdes_re-assembly_contigs.fa_assembly.RAST.CDS.1294_mRNA and bin6_SPAdes_re-assembly_contigs.fa_assembly.RAST.CDS.1294
   Rhea 23035, 23033; KEGG R04208; MetaNetX MNXR139261, MNXR108734

22. IMP 1,2-hydrolase (decyclizing), EC 2.1.2.3, 3.5.4.10
   H2O + IMP <-> FAICAR  (cytosol)
   Genes: bin6_SPAdes_re-assembly_contigs.fa_assembly.RAST.CDS.2739
   Rhea 18448; KEGG R01127; MetaNetX MNXR100783

23. Inosine 5'-monophosphate phosphohydrolase, EC 3.1.3.99, 3.1.3.5
   H2O + IMP -> Phosphate + Inosine  (cytosol)
   Genes: (bin6_SPAdes_re-assembly_contigs.fa_assembly.RAST.CDS.1492 and bin6_SPAdes_re-assembly_contigs.fa_assembly.RAST.CDS.1492_mRNA) or (bin6_SPAdes_re-assembly_contigs.fa_assembly.RAST.CDS.2304_mRNA and bin6_SPAdes_re-assembly_contigs.fa_assembly.RAST.CDS.2304) or (bin6_SPAdes_re-assembly_contigs.fa_assembly.RAST.CDS.2530 and bin6_SPAdes_re-assembly_contigs.fa_assembly.RAST.CDS.2530_mRNA)
   Rhea 27719, 27721; KEGG R01126; MetaNetX MNXR102030

24. IMP:NAD+ oxidoreductase, EC 1.1.1.205
   H2O + NAD + IMP <-> NADH + H+ + XMP  (cytosol)
   Genes: bin6_SPAdes_re-assembly_contigs.fa_assembly.RAST.CDS.871
   Rhea 11711; KEGG R01130; MetaNetX MNXR138530, MNXR100830

25. Xanthosine 5'-phosphate phosphohydrolase, EC 3.1.3.5
   H2O + XMP -> Phosphate + Xanthosine  (cytosol)
   Genes: (bin6_SPAdes_re-assembly_contigs.fa_assembly.RAST.CDS.1492 and bin6_SPAdes_re-assembly_contigs.fa_assembly.RAST.CDS.1492_mRNA) or (bin6_SPAdes_re-assembly_contigs.fa_assembly.RAST.CDS.2304_mRNA and bin6_SPAdes_re-assembly_contigs.fa_assembly.RAST.CDS.2304) or (bin6_SPAdes_re-assembly_contigs.fa_assembly.RAST.CDS.2530 and bin6_SPAdes_re-assembly_contigs.fa_assembly.RAST.CDS.2530_mRNA)
   Rhea 28533, 28531; KEGG R02719; MetaNetX MNXR138658, MNXR102029

26. Deoxyinosine:orthophosphate ribosyltransferase, EC 2.4.2.1, 2.4.2.4
   Phosphate + Deoxyinosine <-> HYXN + deoxyribose-1-phosphate  (cytosol)
   Genes: bin6_SPAdes_re-assembly_contigs.fa_assembly.RAST.CDS.2073_mRNA and bin6_SPAdes_re-assembly_contigs.fa_assembly.RAST.CDS.2766 and bin6_SPAdes_re-assembly_contigs.fa_assembly.RAST.CDS.2073 and bin6_SPAdes_re-assembly_contigs.fa_assembly.RAST.CDS.2766_mRNA
   Rhea 27753; KEGG R02748; MetaNetX MNXR138730, MNXR103348

27. Deoxyadenosine:orthophosphate ribosyltransferase, EC 2.4.2.1
   Phosphate + Deoxyadenosine <-> Adenine + deoxyribose-1-phosphate  (cytosol)
   Genes: bin6_SPAdes_re-assembly_contigs.fa_assembly.RAST.CDS.2073_mRNA and bin6_SPAdes_re-assembly_contigs.fa_assembly.RAST.CDS.2766 and bin6_SPAdes_re-assembly_contigs.fa_assembly.RAST.CDS.2073 and bin6_SPAdes_re-assembly_contigs.fa_assembly.RAST.CDS.2766_mRNA
   Rhea 27745; KEGG R02557; MetaNetX MNXR138728, MNXR103344

28. Adenine aminohydrolase, EC 3.5.4.2
   H2O + H+ + Adenine -> NH3 + HYXN  (cytosol)
   Genes: bin6_SPAdes_re-assembly_contigs.fa_assembly.RAST.CDS.37_mRNA and bin6_SPAdes_re-assembly_contigs.fa_assembly.RAST.CDS.37
   Rhea 23689, 23691; KEGG R01244; MetaNetX MNXR95443

29. AMP phosphoribohydrolase, EC 3.2.2.4
   H2O + AMP <-> ribose-5-phosphate + Adenine  (cytosol)
   Genes: bin6_SPAdes_re-assembly_contigs.fa_assembly.RAST.CDS.1543 and bin6_SPAdes_re-assembly_contigs.fa_assembly.RAST.CDS.1543_mRNA
   Rhea 20130, 20132; KEGG R00182; MetaNetX MNXR106425

30. Adenosine:phosphate alpha-D-ribosyltransferase, EC 2.4.2.1
   Phosphate + Adenosine <-> Adenine + Ribose 1-phosphate  (cytosol)
   Genes: bin6_SPAdes_re-assembly_contigs.fa_assembly.RAST.CDS.2073_mRNA and bin6_SPAdes_re-assembly_contigs.fa_assembly.RAST.CDS.2766 and bin6_SPAdes_re-assembly_contigs.fa_assembly.RAST.CDS.2073 and bin6_SPAdes_re-assembly_contigs.fa_assembly.RAST.CDS.2766_mRNA
   Rhea 27645; KEGG R01561; MetaNetX MNXR103343

31. guanosine-3',5'-bis(diphosphate) 3'-diphosphohydrolase, EC 3.1.7.2
   H2O + Guanosine 3',5'-bis(diphosphate) -> PPi + GDP  (cytosol)
   Genes: bin6_SPAdes_re-assembly_contigs.fa_assembly.RAST.CDS.283
   Rhea 14256, 14254; KEGG R00336; MetaNetX MNXR103109

32. ATP:AMP phosphotransferase, EC 2.7.4.3
   ATP + AMP + H+ <-> 2 ADP  (cytosol)
   Genes: bin6_SPAdes_re-assembly_contigs.fa_assembly.RAST.CDS.200 and bin6_SPAdes_re-assembly_contigs.fa_assembly.RAST.CDS.201 and bin6_SPAdes_re-assembly_contigs.fa_assembly.RAST.CDS.200_mRNA and bin6_SPAdes_re-assembly_contigs.fa_assembly.RAST.CDS.201_mRNA
   Rhea 12976; KEGG R00127; MetaNetX MNXR95450

33. 5-phosphoribosylamine:diphosphate phospho-alpha-D-ribosyltransferase (glutamate-amidating), EC 2.4.2.14
   H2O + L-Glutamine + PRPP -> PPi + L-Glutamate + H+ + 5-Phosphoribosylamine  (cytosol)
   Genes: bin6_SPAdes_re-assembly_contigs.fa_assembly.RAST.CDS.1911_mRNA and bin6_SPAdes_re-assembly_contigs.fa_assembly.RAST.CDS.1911 and bin6_SPAdes_re-assembly_contigs.fa_assembly.RAST.CDS.596_mRNA and bin6_SPAdes_re-assembly_contigs.fa_assembly.RAST.CDS.596
   Rhea 14908; KEGG R01072; MetaNetX MNXR100287

34. 5-Phospho-D-ribosylamine:glycine ligase (ADP-forming), EC 6.3.4.13
   ATP + Glycine + 5-Phosphoribosylamine -> ADP + Phosphate + H+ + GAR  (cytosol)
   Genes: bin6_SPAdes_re-assembly_contigs.fa_assembly.RAST.CDS.2492 and bin6_SPAdes_re-assembly_contigs.fa_assembly.RAST.CDS.2492_mRNA
   Rhea 17456; KEGG R04144; MetaNetX MNXR103139

35. ATP:GDP phosphotransferase, EC 2.7.4.6
   ATP + GDP <-> ADP + GTP  (cytosol)
   Genes: bin6_SPAdes_re-assembly_contigs.fa_assembly.RAST.CDS.2183 and bin6_SPAdes_re-assembly_contigs.fa_assembly.RAST.CDS.2183_mRNA
   Rhea 27687, 27689; KEGG R00330; MetaNetX MNXR96119

36. Adenosine 5'-monophosphate phosphohydrolase, EC 3.1.3.5
   H2O + AMP -> Phosphate + Adenosine  (cytosol)
   Genes: (bin6_SPAdes_re-assembly_contigs.fa_assembly.RAST.CDS.1492 and bin6_SPAdes_re-assembly_contigs.fa_assembly.RAST.CDS.1492_mRNA) or (bin6_SPAdes_re-assembly_contigs.fa_assembly.RAST.CDS.2304_mRNA and bin6_SPAdes_re-assembly_contigs.fa_assembly.RAST.CDS.2304)
   Rhea 29376, 29378; KEGG R00183; MetaNetX MNXR102037

37. 5-carboxyamino-1-(5-phospho-D-ribosyl)imidazole carboxymutase, EC 5.4.99.18
   5-phosphoribosyl-5-carboxyaminoimidazole <-> 5'-Phosphoribosyl-4-carboxy-5-aminoimidazole  (cytosol)
   Genes: bin6_SPAdes_re-assembly_contigs.fa_assembly.RAST.CDS.197 and bin6_SPAdes_re-assembly_contigs.fa_assembly.RAST.CDS.197_mRNA
   Rhea 13194, 13196; KEGG R07405; MetaNetX MNXR95645

38. 1-(5-Phosphoribosyl)-5-amino-4-carboxyimidazole:L-aspartate ligase (ADP-forming), EC 6.3.2.6
   ATP + L-Aspartate + 5'-Phosphoribosyl-4-carboxy-5-aminoimidazole -> ADP + Phosphate + H+ + SAICAR  (cytosol)
   Genes: bin6_SPAdes_re-assembly_contigs.fa_assembly.RAST.CDS.3671_mRNA and bin6_SPAdes_re-assembly_contigs.fa_assembly.RAST.CDS.2148 and bin6_SPAdes_re-assembly_contigs.fa_assembly.RAST.CDS.2148_mRNA and bin6_SPAdes_re-assembly_contigs.fa_assembly.RAST.CDS.3671
   Rhea 22631, 22629; KEGG R04591; MetaNetX MNXR108987, MNXR103158

39. ATP:IDP phosphotransferase, EC 2.7.4.6
   ATP + IDP <-> ADP + ITP  (cytosol)
   Genes: bin6_SPAdes_re-assembly_contigs.fa_assembly.RAST.CDS.2183 and bin6_SPAdes_re-assembly_contigs.fa_assembly.RAST.CDS.2183_mRNA
   Rhea 30350; KEGG R00722; MetaNetX MNXR101941

40. Inosine 5'-triphosphate pyrophosphohydrolase, EC 3.6.1.-, 3.6.1.8, 3.6.1.19
   H2O + ITP -> PPi + 2 H+ + IMP  (cytosol)
   Genes: bin6_SPAdes_re-assembly_contigs.fa_assembly.RAST.CDS.2691
   Rhea 29402, 29400; KEGG R00720; MetaNetX MNXR102056

41. ATP:sulfate adenylyltransferase, EC 2.7.7.4
   ATP + Sulfate <-> PPi + APS  (cytosol)
   Genes: bin6_SPAdes_re-assembly_contigs.fa_assembly.RAST.CDS.3599 and bin6_SPAdes_re-assembly_contigs.fa_assembly.RAST.CDS.3600 and bin6_SPAdes_re-assembly_contigs.fa_assembly.RAST.CDS.3600_mRNA and bin6_SPAdes_re-assembly_contigs.fa_assembly.RAST.CDS.3095_mRNA and bin6_SPAdes_re-assembly_contigs.fa_assembly.RAST.CDS.3095 and bin6_SPAdes_re-assembly_contigs.fa_assembly.RAST.CDS.3599_mRNA
   Rhea 18136; KEGG R00529; MetaNetX MNXR104240

42. ATP:adenylylsulfate 3'-phosphotransferase, EC 2.7.1.25
   ATP + APS -> ADP + 3-phosphoadenylylsulfate + H+  (cytosol)
   Genes: (bin6_SPAdes_re-assembly_contigs.fa_assembly.RAST.CDS.3095_mRNA and bin6_SPAdes_re-assembly_contigs.fa_assembly.RAST.CDS.3600 and bin6_SPAdes_re-assembly_contigs.fa_assembly.RAST.CDS.3600_mRNA and bin6_SPAdes_re-assembly_contigs.fa_assembly.RAST.CDS.3095) or (bin6_SPAdes_re-assembly_contigs.fa_assembly.RAST.CDS.3598_mRNA and bin6_SPAdes_re-assembly_contigs.fa_assembly.RAST.CDS.3598)
   KEGG R00509; MetaNetX MNXR95159

43. GTP:pyruvate 2-O-phosphotransferase, EC 2.7.1.40
   Pyruvate + GTP -> GDP + Phosphoenolpyruvate + H+  (cytosol)
   Genes: bin6_SPAdes_re-assembly_contigs.fa_assembly.RAST.CDS.571 and bin6_SPAdes_re-assembly_contigs.fa_assembly.RAST.CDS.571_mRNA
   Rhea 30298; KEGG R00430; MetaNetX MNXR100460

44. dGTP:pyruvate 2-O-phosphotransferase, EC 2.7.1.40
   Pyruvate + dGTP <-> Phosphoenolpyruvate + H+ + dGDP  (cytosol)
   Genes: bin6_SPAdes_re-assembly_contigs.fa_assembly.RAST.CDS.571 and bin6_SPAdes_re-assembly_contigs.fa_assembly.RAST.CDS.571_mRNA
   Rhea 30794; KEGG R01858; MetaNetX MNXR95613

45. dATP:pyruvate 2-O-phosphotransferase, EC 2.7.1.40
   Pyruvate + dATP <-> Phosphoenolpyruvate + H+ + dADP  (cytosol)
   Genes: bin6_SPAdes_re-assembly_contigs.fa_assembly.RAST.CDS.571 and bin6_SPAdes_re-assembly_contigs.fa_assembly.RAST.CDS.571_mRNA
   Rhea 30730; KEGG R01138; MetaNetX MNXR97145

46. ATP:dAMP phosphotransferase, EC 2.7.4.11, 2.7.4.3
   ATP + H+ + dAMP <-> ADP + dADP  (cytosol)
   Genes: bin6_SPAdes_re-assembly_contigs.fa_assembly.RAST.CDS.200 and bin6_SPAdes_re-assembly_contigs.fa_assembly.RAST.CDS.201 and bin6_SPAdes_re-assembly_contigs.fa_assembly.RAST.CDS.200_mRNA and bin6_SPAdes_re-assembly_contigs.fa_assembly.RAST.CDS.201_mRNA
   Rhea 23103; KEGG R01547; MetaNetX MNXR96117

47. ATP:dADP phosphotransferase, EC 2.7.4.6
   ATP + dADP <-> ADP + dATP  (cytosol)
   Genes: bin6_SPAdes_re-assembly_contigs.fa_assembly.RAST.CDS.2183 and bin6_SPAdes_re-assembly_contigs.fa_assembly.RAST.CDS.2183_mRNA
   Rhea 27675, 27677; KEGG R01137; MetaNetX MNXR101940

48. ATP:(d)GMP phosphotransferase, EC 2.7.4.8, 2.7.4.12
   ATP + H+ + dGMP <-> ADP + dGDP  (cytosol)
   Genes: bin6_SPAdes_re-assembly_contigs.fa_assembly.RAST.CDS.3189 and bin6_SPAdes_re-assembly_contigs.fa_assembly.RAST.CDS.3189_mRNA
   Rhea 12698, 12700; KEGG R02090; MetaNetX MNXR97320

49. ATP:dGDP phosphotransferase, EC 2.7.4.6
   ATP + dGDP <-> ADP + dGTP  (cytosol)
   Genes: bin6_SPAdes_re-assembly_contigs.fa_assembly.RAST.CDS.2183 and bin6_SPAdes_re-assembly_contigs.fa_assembly.RAST.CDS.2183_mRNA
   Rhea 27693, 27691; KEGG R01857; MetaNetX MNXR96118

50. dGTP triphosphohydrolase, EC 3.1.5.1
   H2O + dGTP <-> Deoxyguanosine + Triphosphate  (cytosol)
   Genes: bin6_SPAdes_re-assembly_contigs.fa_assembly.RAST.CDS.2466_mRNA and bin6_SPAdes_re-assembly_contigs.fa_assembly.RAST.CDS.3683 and bin6_SPAdes_re-assembly_contigs.fa_assembly.RAST.CDS.3683_mRNA and bin6_SPAdes_re-assembly_contigs.fa_assembly.RAST.CDS.2466
   Rhea 15194, 15196; KEGG R01856; MetaNetX MNXR102057

51. ATP:deoxyguanosine 5'-phosphotransferase, EC 2.7.1.113
   ATP + Deoxyguanosine -> ADP + H+ + dGMP  (cytosol)
   Genes: (bin6_SPAdes_re-assembly_contigs.fa_assembly.RAST.CDS.1031 and bin6_SPAdes_re-assembly_contigs.fa_assembly.RAST.CDS.3157) or (bin6_SPAdes_re-assembly_contigs.fa_assembly.RAST.CDS.1031 and bin6_SPAdes_re-assembly_contigs.fa_assembly.RAST.CDS.3157)
   Rhea 19202, 19204; KEGG R01967; MetaNetX MNXR97323

52. 2'-Deoxyguanosine 5'-monophosphate phosphohydrolase, EC 3.1.3.5
   H2O + dGMP -> Phosphate + Deoxyguanosine  (cytosol)
   Genes: (bin6_SPAdes_re-assembly_contigs.fa_assembly.RAST.CDS.1492 and bin6_SPAdes_re-assembly_contigs.fa_assembly.RAST.CDS.1492_mRNA) or (bin6_SPAdes_re-assembly_contigs.fa_assembly.RAST.CDS.2304_mRNA and bin6_SPAdes_re-assembly_contigs.fa_assembly.RAST.CDS.2304) or (bin6_SPAdes_re-assembly_contigs.fa_assembly.RAST.CDS.2530 and bin6_SPAdes_re-assembly_contigs.fa_assembly.RAST.CDS.2530_mRNA)
   Rhea 29382; KEGG R01968; MetaNetX MNXR102038

53. 2'-Deoxyguanosine 5'-triphosphate diphosphohydrolase, EC 3.6.1.-, 3.6.1.19
   H2O + dGTP -> PPi + 2 H+ + dGMP  (cytosol)
   Genes: bin6_SPAdes_re-assembly_contigs.fa_assembly.RAST.CDS.2892 and bin6_SPAdes_re-assembly_contigs.fa_assembly.RAST.CDS.2892_mRNA
   Rhea 28365; KEGG R01855; MetaNetX MNXR102049

54. ATP:GTP 3'-diphosphotransferase, EC 2.7.6.5
   ATP + GTP -> AMP + 2 H+ + Guanosine 5'-triphosphate,3'-diphosphate  (cytosol)
   Genes: bin6_SPAdes_re-assembly_contigs.fa_assembly.RAST.CDS.283
   Rhea 22089, 22091; KEGG R00429; MetaNetX MNXR100457

55. GTP phosphohydrolase (vesicle-releasing), EC 3.6.5.1, 3.6.1.5, 3.6.5.3, 3.6.5.6, 3.6.5.5, 3.6.5.2, 3.6.5.4, 3.6.1.15
   H2O + GTP -> Phosphate + GDP + H+  (cytosol)
   Genes: bin6_SPAdes_re-assembly_contigs.fa_assembly.RAST.CDS.3017 and bin6_SPAdes_re-assembly_contigs.fa_assembly.RAST.CDS.2696_mRNA and bin6_SPAdes_re-assembly_contigs.fa_assembly.RAST.CDS.3017_mRNA and bin6_SPAdes_re-assembly_contigs.fa_assembly.RAST.CDS.2696
   Rhea 19672, 19670; KEGG R00335; MetaNetX MNXR102043

56. GTP diphosphohydrolase (diphosphate-forming), EC 3.6.1.8, 3.6.1.19
   H2O + GTP -> PPi + 2 H+ + GMP  (cytosol)
   Genes: bin6_SPAdes_re-assembly_contigs.fa_assembly.RAST.CDS.2892 and bin6_SPAdes_re-assembly_contigs.fa_assembly.RAST.CDS.2892_mRNA
   Rhea 29394; KEGG R00426; MetaNetX MNXR102052

57. 2'-Deoxyguanosine 5'-diphosphate:oxidized-thioredoxin 2'-oxidoreductase, EC 1.17.4.1
   GDP + trdrd -> H2O + dGDP + trdox  (cytosol)
   Genes: bin6_SPAdes_re-assembly_contigs.fa_assembly.RAST.CDS.2720 and bin6_SPAdes_re-assembly_contigs.fa_assembly.RAST.CDS.2283 and bin6_SPAdes_re-assembly_contigs.fa_assembly.RAST.CDS.323 and bin6_SPAdes_re-assembly_contigs.fa_assembly.RAST.CDS.2236
   Rhea 28032, 28033; KEGG R02019; MetaNetX MNXR104062

58. ATP:carbamate phosphotransferase, EC 2.7.2.2
   ATP + CO2 + NH3 <-> ADP + 2 H+ + Carbamoylphosphate  (cytosol)
   Genes: bin6_SPAdes_re-assembly_contigs.fa_assembly.RAST.CDS.1535 and bin6_SPAdes_re-assembly_contigs.fa_assembly.RAST.CDS.1535_mRNA
   KEGG R00150; MetaNetX MNXR96482

59. ATP diphosphohydrolase (diphosphate-forming), EC 3.6.1.8
   H2O + ATP -> PPi + AMP + 2 H+  (cytosol)
   Genes: bin6_SPAdes_re-assembly_contigs.fa_assembly.RAST.CDS.2892 and bin6_SPAdes_re-assembly_contigs.fa_assembly.RAST.CDS.2892_mRNA
   Rhea 14246, 14248; KEGG R00087; MetaNetX MNXR102054

60. ATP:dIDP phosphotransferase, EC 2.7.4.6
   ATP + dIDP <-> ADP + dITP  (cytosol)
   Genes: bin6_SPAdes_re-assembly_contigs.fa_assembly.RAST.CDS.2183 and bin6_SPAdes_re-assembly_contigs.fa_assembly.RAST.CDS.2183_mRNA
   Rhea 30942; KEGG R03530; MetaNetX MNXR101934

61. 2'-Deoxyinosine-5'-triphosphate pyrophosphohydrolase, EC 3.6.1.-, 3.6.1.19
   H2O + dITP -> PPi + 2 H+ + dIMP  (cytosol)
   Genes: bin6_SPAdes_re-assembly_contigs.fa_assembly.RAST.CDS.2691
   Rhea 28343, 28345; KEGG R03531; MetaNetX MNXR102050

62. rxn04457
   5-Hydroxy-2-oxo-4-ureido-2,5-dihydro-1H-imidazole-5-carboxylate -> CO2 + (R)-Allantoin  (cytosol)
   KEGG R06605; MetaNetX MNXR110387

63. ATP hydrolysis, EC 3.6.3.20, 3.6.4.11, 3.6.1.8, 3.6.4.4, 3.6.3.15, 3.6.3.21, 3.6.3.36, 3.6.3.52, 3.6.3.54, 3.6.4.6, 3.6.4.7, 3.6.4.12, 3.6.4.9, 3.6.3.35, 3.6.3.29, 3.6.3.40, 3.6.3.16, 3.6.3.41, 3.6.3.22, 3.6.3.33, 3.6.3.43, 3.6.3.10, 3.6.3.50, 3.6.3.55, 3.6.4.10, 3.6.3.23, 3.6.3.51, 3.6.3.8, 3.6.3.7, 3.6.4.1, 3.6.1.3, 3.6.3.27, 3.6.3.38, 3.6.3.3, 3.6.3.47, 3.6.3.31, 3.6.1.15, 3.6.3.24, 3.6.3.53, 3.6.4.3, 3.6.3.17, 3.6.3.44, 3.6.3.48, 3.6.3.30, 3.6.3.11, 3.6.3.6, 3.6.3.12, 3.6.3.49, 3.6.4.2, 3.6.3.28, 3.6.3.25, 3.6.3.34, 3.6.3.37, 3.6.3.2, 3.6.4.5, 3.6.4.13, 3.6.3.46, 3.6.3.19, 3.6.1.5, 3.6.3.39, 3.6.3.9, 3.6.3.18, 3.6.3.1, 3.6.3.32, 3.6.3.14, 3.6.3.4, 3.6.3.26, 3.6.4.8, 3.6.3.42, 3.6.3.5
   ATP + H2O -> ADP + Phosphate + H+  (cytosol)
   Rhea 35030, 24129; KEGG R10531, R00086; MetaNetX MNXR113862, MNXR104732

64. Allantoate amidinohydrolase, EC 3.5.3.4
   Allantoate + H2O -> Ureidoglycolate + Urea  (cytosol)
   Rhea 11017, 11019; KEGG R02422; MetaNetX MNXR141934, MNXR95767

65. (S)-ureidoglycolate urea-lyase (glyoxylate-forming), EC 4.3.2.3
   Ureidoglycolate -> Glyoxalate + Urea  (cytosol)
   Rhea 11305, 11307; KEGG R00776; MetaNetX MNXR106681, MNXR141510

66. ATP:deoxyadenosine 5'-phosphotransferase, EC 2.7.1.76
   ATP + Deoxyadenosine -> ADP + H+ + dAMP  (cytosol)
   Genes: bin6_SPAdes_re-assembly_contigs.fa_assembly.RAST.CDS.1031 and bin6_SPAdes_re-assembly_contigs.fa_assembly.RAST.CDS.3157
   Rhea 23455, 23453; KEGG R02089; MetaNetX MNXR97079

67. 2'-Deoxyadenosine 5'-monophosphate phosphohydrolase, EC 3.1.3.5
   H2O + dAMP -> Phosphate + Deoxyadenosine  (cytosol)
   Genes: (bin6_SPAdes_re-assembly_contigs.fa_assembly.RAST.CDS.1492 and bin6_SPAdes_re-assembly_contigs.fa_assembly.RAST.CDS.1492_mRNA) or (bin6_SPAdes_re-assembly_contigs.fa_assembly.RAST.CDS.2304_mRNA and bin6_SPAdes_re-assembly_contigs.fa_assembly.RAST.CDS.2304) or (bin6_SPAdes_re-assembly_contigs.fa_assembly.RAST.CDS.2530 and bin6_SPAdes_re-assembly_contigs.fa_assembly.RAST.CDS.2530_mRNA)
   Rhea 29374; KEGG R02088; MetaNetX MNXR102036

Genes: bin6_SPAdes_re-assembly_contigs.fa_assembly.RAST.CDS.199_mRNA, bin6_SPAdes_re-assembly_contigs.fa_assembly.RAST.CDS.199, bin6_SPAdes_re-assembly_contigs.fa_assembly.RAST.CDS.2073_mRNA, bin6_SPAdes_re-assembly_contigs.fa_assembly.RAST.CDS.2766, bin6_SPAdes_re-assembly_contigs.fa_assembly.RAST.CDS.2073, bin6_SPAdes_re-assembly_contigs.fa_assembly.RAST.CDS.2766_mRNA, bin6_SPAdes_re-assembly_contigs.fa_assembly.RAST.CDS.1054, bin6_SPAdes_re-assembly_contigs.fa_assembly.RAST.CDS.3011, bin6_SPAdes_re-assembly_contigs.fa_assembly.RAST.CDS.3011_mRNA, bin6_SPAdes_re-assembly_contigs.fa_assembly.RAST.CDS.1011_mRNA, bin6_SPAdes_re-assembly_contigs.fa_assembly.RAST.CDS.1010, bin6_SPAdes_re-assembly_contigs.fa_assembly.RAST.CDS.1011, bin6_SPAdes_re-assembly_contigs.fa_assembly.RAST.CDS.2691, bin6_SPAdes_re-assembly_contigs.fa_assembly.RAST.CDS.3095_mRNA, bin6_SPAdes_re-assembly_contigs.fa_assembly.RAST.CDS.3600, bin6_SPAdes_re-assembly_contigs.fa_assembly.RAST.CDS.3600_mRNA, bin6_SPAdes_re-assembly_contigs.fa_assembly.RAST.CDS.3095, bin6_SPAdes_re-assembly_contigs.fa_assembly.RAST.CDS.3598_mRNA, bin6_SPAdes_re-assembly_contigs.fa_assembly.RAST.CDS.3598, bin6_SPAdes_re-assembly_contigs.fa_assembly.RAST.CDS.283, bin6_SPAdes_re-assembly_contigs.fa_assembly.RAST.CDS.200, bin6_SPAdes_re-assembly_contigs.fa_assembly.RAST.CDS.201, bin6_SPAdes_re-assembly_contigs.fa_assembly.RAST.CDS.200_mRNA, bin6_SPAdes_re-assembly_contigs.fa_assembly.RAST.CDS.201_mRNA, bin6_SPAdes_re-assembly_contigs.fa_assembly.RAST.CDS.37_mRNA, bin6_SPAdes_re-assembly_contigs.fa_assembly.RAST.CDS.37, bin6_SPAdes_re-assembly_contigs.fa_assembly.RAST.CDS.1492, bin6_SPAdes_re-assembly_contigs.fa_assembly.RAST.CDS.1492_mRNA, bin6_SPAdes_re-assembly_contigs.fa_assembly.RAST.CDS.2304_mRNA, bin6_SPAdes_re-assembly_contigs.fa_assembly.RAST.CDS.2304, bin6_SPAdes_re-assembly_contigs.fa_assembly.RAST.CDS.2530, bin6_SPAdes_re-assembly_contigs.fa_assembly.RAST.CDS.2530_mRNA, bin6_SPAdes_re-assembly_contigs.fa_assembly.RAST.CDS.1543, bin6_SPAdes_re-assembly_contigs.fa_assembly.RAST.CDS.1543_mRNA, bin6_SPAdes_re-assembly_contigs.fa_assembly.RAST.CDS.571, bin6_SPAdes_re-assembly_contigs.fa_assembly.RAST.CDS.571_mRNA, bin6_SPAdes_re-assembly_contigs.fa_assembly.RAST.CDS.1529, bin6_SPAdes_re-assembly_contigs.fa_assembly.RAST.CDS.1031, bin6_SPAdes_re-assembly_contigs.fa_assembly.RAST.CDS.3157, bin6_SPAdes_re-assembly_contigs.fa_assembly.RAST.CDS.1911_mRNA, bin6_SPAdes_re-assembly_contigs.fa_assembly.RAST.CDS.1911, bin6_SPAdes_re-assembly_contigs.fa_assembly.RAST.CDS.596_mRNA, bin6_SPAdes_re-assembly_contigs.fa_assembly.RAST.CDS.596, bin6_SPAdes_re-assembly_contigs.fa_assembly.RAST.CDS.2183, bin6_SPAdes_re-assembly_contigs.fa_assembly.RAST.CDS.2183_mRNA, bin6_SPAdes_re-assembly_contigs.fa_assembly.RAST.CDS.281, bin6_SPAdes_re-assembly_contigs.fa_assembly.RAST.CDS.281_mRNA, bin6_SPAdes_re-assembly_contigs.fa_assembly.RAST.CDS.2466_mRNA, bin6_SPAdes_re-assembly_contigs.fa_assembly.RAST.CDS.3683, bin6_SPAdes_re-assembly_contigs.fa_assembly.RAST.CDS.3683_mRNA, bin6_SPAdes_re-assembly_contigs.fa_assembly.RAST.CDS.2466, bin6_SPAdes_re-assembly_contigs.fa_assembly.RAST.CDS.3189, bin6_SPAdes_re-assembly_contigs.fa_assembly.RAST.CDS.3189_mRNA, bin6_SPAdes_re-assembly_contigs.fa_assembly.RAST.CDS.3671_mRNA, bin6_SPAdes_re-assembly_contigs.fa_assembly.RAST.CDS.2148, bin6_SPAdes_re-assembly_contigs.fa_assembly.RAST.CDS.2148_mRNA, bin6_SPAdes_re-assembly_contigs.fa_assembly.RAST.CDS.3671, bin6_SPAdes_re-assembly_contigs.fa_assembly.RAST.CDS.2739, bin6_SPAdes_re-assembly_contigs.fa_assembly.RAST.CDS.197, bin6_SPAdes_re-assembly_contigs.fa_assembly.RAST.CDS.197_mRNA, bin6_SPAdes_re-assembly_contigs.fa_assembly.RAST.CDS.2492, bin6_SPAdes_re-assembly_contigs.fa_assembly.RAST.CDS.2492_mRNA, bin6_SPAdes_re-assembly_contigs.fa_assembly.RAST.CDS.3599, bin6_SPAdes_re-assembly_contigs.fa_assembly.RAST.CDS.3599_mRNA, bin6_SPAdes_re-assembly_contigs.fa_assembly.RAST.CDS.1294_mRNA, bin6_SPAdes_re-assembly_contigs.fa_assembly.RAST.CDS.1294, bin6_SPAdes_re-assembly_contigs.fa_assembly.RAST.CDS.871, bin6_SPAdes_re-assembly_contigs.fa_assembly.RAST.CDS.3017, bin6_SPAdes_re-assembly_contigs.fa_assembly.RAST.CDS.2696_mRNA, bin6_SPAdes_re-assembly_contigs.fa_assembly.RAST.CDS.3017_mRNA, bin6_SPAdes_re-assembly_contigs.fa_assembly.RAST.CDS.2696, bin6_SPAdes_re-assembly_contigs.fa_assembly.RAST.CDS.2892, bin6_SPAdes_re-assembly_contigs.fa_assembly.RAST.CDS.2892_mRNA, bin6_SPAdes_re-assembly_contigs.fa_assembly.RAST.CDS.2431, bin6_SPAdes_re-assembly_contigs.fa_assembly.RAST.CDS.2720, bin6_SPAdes_re-assembly_contigs.fa_assembly.RAST.CDS.2283, bin6_SPAdes_re-assembly_contigs.fa_assembly.RAST.CDS.323, bin6_SPAdes_re-assembly_contigs.fa_assembly.RAST.CDS.2236, bin6_SPAdes_re-assembly_contigs.fa_assembly.RAST.CDS.1535, bin6_SPAdes_re-assembly_contigs.fa_assembly.RAST.CDS.1535_mRNA, bin6_SPAdes_re-assembly_contigs.fa_assembly.RAST.CDS.2526, bin6_SPAdes_re-assembly_contigs.fa_assembly.RAST.CDS.2526_mRNA, bin6_SPAdes_re-assembly_contigs.fa_assembly.RAST.CDS.2364_mRNA, bin6_SPAdes_re-assembly_contigs.fa_assembly.RAST.CDS.2364

Subsystem: Purine metabolism